Oleispira_sp_MAG_04_testmultiplegenomes (TheMEMOLab/SalmonMicrobialGenomeAtlas_SMGA): genome-scale metabolic model of an organism or community that the file does not name
File Oleispira_sp_MAG_04_testmultiplegenomes.mat in the GitHub repository TheMEMOLab/SalmonMicrobialGenomeAtlas_SMGA.

The model has 1199 reactions, 1117 metabolites and 798 genes. Metabolites by compartment: cytosol 1012, extracellular space 105.
The model file names no subsystems; reactions are grouped by the subsystem or pathway that their identifiers have in BiGG, VMH, KEGG or MetaCyc, so a group may be only a fragment of its pathway.

Subsystems (reactions, genes):
- Reactions with no subsystem: 308, 231
- Transport: 118, 88
- Exchange/demand reaction: 103, 0
- Purine metabolism: 66, 68
- Pyrimidine metabolism: 38, 28
- Porphyrin and chlorophyll metabolism: 36, 32
- Fatty acid biosynthesis: 34, 16
- Glycine, serine and threonine metabolism: 21, 24
- Arginine and proline metabolism: 21, 22
- Phenylalanine, tyrosine and tryptophan biosynthesis: 20, 18
- Lipopolysaccharide biosynthesis: 18, 15
- Glycolysis / Gluconeogenesis: 17, 20
- Cysteine and methionine metabolism: 15, 14
- Fatty acid elongation: 15, 12
- Folate biosynthesis: 14, 18
- Ubiquinone and other terpenoid-quinone biosynthesis: 14, 10
- Pentose phosphate pathway: 14, 13
- Alanine, aspartate and glutamate metabolism: 13, 22
- Pantothenate and CoA biosynthesis: 13, 10
- Fatty Acid Degradation: 12, 20
- Lysine biosynthesis: 12, 9
- Nicotinate and nicotinamide metabolism: 11, 14
- Valine, leucine and isoleucine degradation: 11, 16
- Citrate cycle (TCA cycle): 10, 10
- Valine, leucine and isoleucine biosynthesis: 10, 10
- Histidine metabolism: 10, 13
- Terpenoid backbone biosynthesis: 10, 6
- Riboflavin metabolism: 9, 7
- Vitamin B6 metabolism: 9, 8
- Glyoxylate and dicarboxylate metabolism: 8, 11
- Pyruvate metabolism: 8, 11
- One carbon pool by folate: 8, 7
- Glutathione metabolism: 7, 10
- Thiamine metabolism: 7, 5
- Glycerophospholipid metabolism: 7, 7
- Peptidoglycan biosynthesis: 7, 5
- biotin biosynthesis I: 7, 7
- Amino sugar and nucleotide sugar metabolism: 6, 5
- Biotin metabolism: 6, 5
- Nitrogen metabolism: 5, 6
- superpathway of chorismate metabolism: 5, 4
- Methane metabolism: 5, 4
- Fructose and mannose metabolism: 5, 6
- Streptomycin biosynthesis: 5, 17
- molybdenum cofactor biosynthesis: 5, 8
- Exchange and demand reactions: 4, 0
- Galactose metabolism: 4, 4
- Propanoate metabolism: 4, 5
- Phenylalanine metabolism: 3, 6
- D-Glutamine and D-glutamate metabolism: 3, 3
- beta-Alanine metabolism: 3, 4
- Carbon fixation in photosynthetic organisms: 3, 3
- Glycerolipid metabolism: 3, 6
- Sulfur metabolism: 3, 8
- Naphthalene degradation: 3, 1
- adenosylcobalamin biosynthesis II (aerobic): 3, 4
- Taurine and hypotaurine metabolism: 2, 3
- D-Alanine metabolism: 2, 2
- Lysine degradation: 2, 1
- Inositol phosphate metabolism: 2, 1
- Benzoate degradation: 2, 3
- long-chain fatty acid activation: 2, 4
- glycerol-3-phosphate to cytochrome bo oxidase electron transfer: 2, 1
- Lipid A-core biosynthesis (E. coli K-12): 2, 1
- S-methyl-5'-thioadenosine degradation III: 2, 2
- (aminomethyl)phosphonate degradation: 1, 2
- iron reduction and absorption: 1, 0
- pyruvate fermentation to acetate and lactate I: 1, 2
- superoxide radicals degradation: 1, 1
- Pentose and glucuronate interconversions: 1, 1
- Dioxin degradation: 1, 1
- pentose phosphate pathway (oxidative branch) I: 1, 1
- Carbon fixation pathways in prokaryotes: 1, 1
- glycerol degradation V: 1, 1
- Butanoate metabolism: 1, 4
- Tyrosine metabolism: 1, 1
- superpathway of (Kdo)2-lipid A biosynthesis: 1, 1
- Caprolactam degradation: 1, 2
- L-lysine biosynthesis I: 1, 1
- phenylmercury acetate degradation: 1, 1
- Aminobenzoate degradation: 1, 5
- Biosynthesis of siderophore group nonribosomal peptides: 1, 1
- Selenocompound metabolism: 1, 2
- Cyanoamino acid metabolism: 1, 1
- Tryptophan metabolism: 1, 0
- rubber biosynthesis: 1, 1
- Polycyclic aromatic hydrocarbon degradation: 1, 1
- superpathway of purine nucleotides de novo biosynthesis II: 1, 1
- formaldehyde oxidation II (glutathione-dependent): 1, 1
- Carotenoid biosynthesis: 1, 1
- 9-decynoate biosynthesis: 1, 2
- ATP biosynthesis: 1, 10
- superpathway of histidine, purine, and pyrimidine biosynthesis: 1, 1
- sporopollenin precursors biosynthesis: 1, 1
- Biosynthesis of unsaturated fatty acids: 1, 1
- L-methionine salvage from L-homocysteine: 1, 1
- TCA cycle VII (acetate-producers): 1, 2
- aerobic respiration I (cytochrome c): 1, 2
- superpathway of phospholipid biosynthesis I (bacteria): 1, 1
- heterolactic fermentation: 1, 1
- lipoate biosynthesis and incorporation III (Bacillus): 1, 1
- L-lysine degradation VII: 1, 0
- thiazole biosynthesis II (aerobic bacteria): 1, 1
- biotin biosynthesis II: 1, 1
- methylerythritol phosphate pathway I: 1, 1
- methanogenesis from H2 and CO2: 1, 1
- prenylated FMNH2 biosynthesis: 1, 1

Biomass reaction GramNegativeBiomass auto biomass: 40.1102 ATP + 35.5403 H2O + 0.00280616 Thiamine diphosphate + 0.00280616 Riboflavin + 0.00280616 Fe2+ + 0.00280616 Iron (Fe3+) + 0.00280616 Nicotinamide adenine dinucleotide + 0.00280616 Nicotinamide adenine dinucleotide phosphate + 0.219088 L-Glutamate + 0.219088 L-Glutamine + 0.00280616 Reduced glutathione + 0.00280616 Coenzyme A + 0.0908319 UTP + 0.00280616 FMN + 0.00280616 Flavin adenine dinucleotide oxidized + 0.00280616 Pyridoxal 5'-phosphate + 0.127801 L-Methionine + 0.00280616 S-Adenosyl-L-methionine + 0.179456 L-Serine + 0.427934 L-Alanine + 0.00280616 Protoheme + 0.135407 GTP + 0.200831 L-Aspartate + 0.50987 Glycine + 0.00280616 UDP-N-acetyl-D-glucosamine + 0.285438 L-Lysine + 0.0841036 CTP + 0.00280616 Sulfate + 0.246697 L-Arginine + 0.0472019 L-Tryptophan + 0.154519 L-Phenylalanine + 0.120677 L-Tyrosine + 0.0761465 L-Cysteine + 0.00280616 5,6,7,8-Tetrahydrofolate + 0.00280616 10-Formyltetrahydrofolate + 0.00280616 5-Methyltetrahydrofolate + 0.211073 L-Threonine + 0.00280616 Biotin + 0.375389 L-Leucine + 0.0185855 DATP + 0.00280616 Putrescine + 0.0792636 L-Histidine + 0.352233 L-Valine + 0.184355 L-Proline + 0.00280616 Adenosylcobalamin + 0.0134585 DGTP + 0.00280616 Spermidine + 0.0185855 DTTP + 0.241799 L-Isoleucine + 0.0134585 DCTP + 0.00280616 Siroheme + 0.00280616 Co2+ + 0.0250106 Undecaprenyl diphosphate + 0.00280616 Zinc + 0.00280616 Potassium + 0.00280616 ACP + 0.200831 L-Asparagine + 0.00280616 Calcium + 0.00280616 Copper + 0.00280616 Magnesium + 0.00280616 Manganese + 0.0311453 Phosphatidylethanolamine (dioctadecanoyl, n-C18:0) + 0.0311453 Phosphatidylglycerol (dioctadecanoyl, n-C18:0) + 0.00280616 Chloride + 0.00280616 Ubiquinone-8 + 0.00280616 Menaquinone 8 + 0.00280616 2-Demethylmenaquinone 8 + 0.0250106 Core oligosaccharide lipid A + 0.0250106 PGP + 0.0311453 Cardiolipin (tetraoctadecanoyl, n-C18:0) + proteinsynth + dnarep + rnatrans => 40 H+ + 40 ADP + 39.9972 Phosphate + Biomass: total + 0.484606 Diphosphate + 0.00280616 5,6-Dimethylbenzimidazole + 0.00280616 Cobinamide + 0.00280616 Apoprotein + 0.0250106 PGPm1